2,4-dinitrotoluene degradation in an organism or community that the file does not name
Subsystem of Oscillatoria-nigro-viridis (paromita98/RECONSTRUCTION-OF-GENOME-SCALE-METABOLIC-MODEL), a genome-scale metabolic model of an organism or community that the file does not name. It holds 3 reactions and 1 gene.

reaction | equation | compartment | EC | gene rule | PMID
rxn00671_c0: 2-Methyl-3-oxopropanoate:NAD+ oxidoreductase (CoA-propanoylating) | NAD + CoA + 3-Oxo-2-methylpropanoate -> CO2 + NADH + Propionyl-CoA | cytosol | 1.2.1.27 | NC_019729_1_976207_977715 | -
rxn02424_c0: 3-Oxopropanoate:NAD+ oxidoreductase (decarboxylating, CoA-acetylating) | H2O + NAD + CoA + 3-Oxo-2-methylpropanoate -> H+ + NADH + H2CO3 + Propionyl-CoA | cytosol | 1.2.1.27 | NC_019729_1_976207_977715 | -
rxn15094_c0: (S)-Methylmalonate semialdehyde:NAD+ oxidoreductase (CoA-propanoylating) | NAD + CoA + (2S)-2-methyl-3-oxopropanoate -> CO2 + NADH + Propionyl-CoA | cytosol | 1.2.1.27 | NC_019729_1_976207_977715 | -